mmc4 (jimkell/mostSandbox): Purine synthesis
Organism: Streptococcus pyogenes
3 reactions and 4 genes.
The model file names no subsystems; reactions are grouped by the subsystem or pathway that their identifiers have in BiGG, VMH, KEGG or MetaCyc, so a group may be only a fragment of its pathway.

1. phosphoribosylglycinamide synthetase, EC 6.3.4.13
   ATP + Glycine + 5-Phospho-beta-D-ribosylamine → ADP + N1-(5-Phospho-D-ribosyl)glycinamide + H+ + Phosphate  (cytosol)
   Genes: Spy49_0027

2. phosphoribosylaminoimidazole carboxylase, EC 4.1.1.21
   5-amino-1-(5-phospho-D-ribosyl)imidazole + CO2 → 5-amino-1-(5-phospho-D-ribosyl)imidazole-4-carboxylate + H+  (cytosol)
   Genes: (Spy49_0028) and (Spy49_0029)

3. phosphoribosylaminoimidazolesuccinocarboxamide synthase, EC 6.3.2.6
   5-amino-1-(5-phospho-D-ribosyl)imidazole-4-carboxylate + L-Aspartate + ATP ⇌ (S)-2-[5-Amino-1-(5-phospho-D-ribosyl)imidazole-4-carboxamido]succinate + ADP + H+ + Phosphate  (cytosol)
   Genes: Spy49_0020